Pathway: ABC transporters - Formosa sp. Hel3_A1_48
KEGG pathway foh02010
Organism: Formosa sp. Hel3_A1_48 (Prokaryotes > Bacteria > Bacteroidota > Formosa)
The steps and any description are KEGG's general ones. This genome's genes are matched to them by orthology.
Class: Environmental Information Processing > Membrane transport

## Interactions and regulation (reference wiring, genes placed by orthology)
Key: -> activation, -| inhibition, => induced expression, =| repressed expression, --- binding, -+- dissociation, ..> indirect effect, -/- lost interaction, ... state change.
Lipoprotein is linked to the complex of FORMA_00350 [lolD] + FORMA_11160 [lolC_E_F]/FORMA_03550 [lolC_E_F] (relation type not given)
Lipopolysaccharide is linked to the complex of FORMA_01460 [lptB] + FORMA_05880 [lptG] + FORMA_18220 [lptF] (relation type not given)
Phospholipid is linked to the complex of FORMA_07500 [mlaF] + FORMA_07490 [mlaE] + FORMA_16290 [mlaD] (relation type not given)

## Genes
FORMA_16290: ABC transporter, substrate-binding protein [K02067]
FORMA_07490: ABC transporter, permease [K02066]
FORMA_07500: methionine ABC transporter ATP-binding protein [K02065]
FORMA_11160: membrane protein [K09808]
FORMA_03550: ABC transporter, permease protein [K09808]
FORMA_00350: lipoprotein-releasing system ATP-binding protein LolD [K09810; EC 7.6.2.-]
FORMA_18220: permease [K07091]
FORMA_05880: membrane protein [K11720]
FORMA_01460: ABC transporter, ATP-binding protein [K06861; EC 7.5.2.5]
FORMA_08920: cell division protein FtsX [K09811]
FORMA_03620: cell division transporter, ATP-binding protein FtsE [K09812]
FORMA_17060: lipid A export ATP-binding/permease protein MsbA [K11085; EC 7.5.2.6]
FORMA_15640: ABC transporter, transmembrane region [K18889]
FORMA_05200: ABC transporter, ATP-binding protein [K18890]
